Gut microbiome atlas model msp_1293: Pantothenate and CoA biosynthesis
Organism: Clostridiales bacterium UBA643 (metagenomic species pangenome msp_1293)
10 reactions.
The model file names no subsystems; reactions are grouped by the subsystem or pathway that their identifiers have in BiGG, VMH, KEGG or MetaCyc, so a group may be only a fragment of its pathway.

- 2 Pyruvate + H+ -> CO2 + ALCTT in the cytosol. 2-Acetolactate pyruvate-lyase (carboxylating) (EC 2.2.1.6, 4.1.3.18), no gene assigned.
- NADPH + H+ + ALCTT -> NADP + 2,3-Dihydroxy-isovalerate in the cytosol. 2,3-Dihydroxy-3-methylbutanoate:NADP+ oxidoreductase (isomerizing) (EC 1.1.1.86), no gene assigned.
- 2,3-Dihydroxy-isovalerate -> H2O + 3-Methyl-2-oxobutanoate in the cytosol. 2,3-Dihydroxy-3-methylbutanoate hydro-lyase (EC 4.2.1.9), no gene assigned.
- ATP + Pantetheine -> ADP + Phosphopantetheine in the cytosol. ATP:pantothenate 4'-phosphotransferase (EC 2.7.1.33, 2.7.1.34), no gene assigned.
- ATP + Phosphopantetheine <-> PPi + Dephospho-CoA in the cytosol. ATP:pantetheine-4'-phosphate adenylyltransferase (EC 2.7.7.3), no gene assigned.
- ATP + Dephospho-CoA -> ADP + CoA in the cytosol. ATP:dephospho-CoA 3'-phosphotransferase (EC 2.7.1.24), no gene assigned.
- ATP + N-Pantothenoylcysteine <-> ADP + (R)-4'-Phosphopantothenoyl-L-cysteine in the cytosol. ATP:pantothenate 4'-phosphotransferase (EC 2.7.1.33), no gene assigned.
- H+ + (R)-4'-Phosphopantothenoyl-L-cysteine -> CO2 + Phosphopantetheine in the cytosol. N-[(R)-4'-Phosphopantothenoyl]-L-cysteine carboxy-lyase (EC 4.1.1.36), no gene assigned.
- ATP + PAN -> ADP + 4-phosphopantothenate in the cytosol. ATP:pantothenate 4'-phosphotransferase (EC 2.7.1.33), no gene assigned.
- CTP + L-Cysteine + 4-phosphopantothenate -> PPi + CMP + (R)-4'-Phosphopantothenoyl-L-cysteine in the cytosol. phosphopantothenate-cysteine ligase (EC 6.3.2.5), no gene assigned.